Threonine and Lysine Metabolism in an organism or community that the file does not name
Subsystem of MegaModel for ASV06060;seqs=263;samples=10 from 1 members (ModelSEED/MicrobiomeNotebooks), a genome-scale metabolic model of an organism or community that the file does not name. It holds 3 reactions and 3 genes.
The model file names no subsystems; reactions are grouped by the subsystem or pathway that their identifiers have in BiGG, VMH, KEGG or MetaCyc, so a group may be only a fragment of its pathway.

reaction | equation | compartment | EC | gene rule | PMID
aspartate kinase | L-aspartate + ATP <-> 4-Phospho-L-aspartate + ADP | cytosol | 2.7.2.4 | BN1242_RS10230 | -
diaminopimelate decarboxylase | meso-2,6-Diaminoheptanedioate + H+ -> L-lysine + CO2 | cytosol | 4.1.1.20 | BN1242_RS11780 | -
Lysine 2,3-aminomutase (EC 5.4.3.2) | L-lysine <-> (3S)-3,6-Diaminohexanoate | cytosol | 5.4.3.2 | BN1242_RS12460 | -